# Metabolic pathways - Magnetospirillum sp. ME-1 (part 1 of 8)
KEGG pathway magn01100
Organism: Magnetospirillum sp. ME-1 (Prokaryotes > Bacteria > Alphaproteobacteria > Magnetospirillum)
Derived from the reference map by orthology, which does not show that the pathway is active here.
Class: Pathway map

## Fatty acid biosynthesis, elongation (module M00083, complete in this genome)
1) Acetyl-[acyl-carrier protein] + Malonyl-[acyl-carrier protein] <=> Acetoacetyl-[acp]. Acetyl-[acyl-carrier protein] + Malonyl-[acyl-carrier protein] <=> Acetoacetyl-[acp] + CO2 + Acyl-carrier protein (R04355, EC 2.3.1.179). Catalysed by 3-oxoacyl-[acyl-carrier-protein] synthase II: WV31_19420.
2) Acetoacetyl-[acp] <=> (3R)-3-Hydroxybutanoyl-[acyl-carrier protein]. (3R)-3-Hydroxybutanoyl-[acyl-carrier protein] + NADP+ <=> Acetoacetyl-[acp] + NADPH + H+ (R04533, EC 1.1.1.100). Catalysed by 3-oxoacyl-[acyl-carrier protein] reductase: WV31_08550, WV31_09515, WV31_19430.
3) (3R)-3-Hydroxybutanoyl-[acyl-carrier protein] <=> But-2-enoyl-[acyl-carrier protein]. (3R)-3-Hydroxybutanoyl-[acyl-carrier protein] <=> But-2-enoyl-[acyl-carrier protein] + H2O (R04428, EC 4.2.1.59). Catalysed by 3-hydroxyacyl-[acyl-carrier-protein] dehydratase: WV31_07170.
4) But-2-enoyl-[acyl-carrier protein] <=> Butyryl-[acp]. Butyryl-[acp] + NAD+ <=> But-2-enoyl-[acyl-carrier protein] + NADH + H+ (R04429, EC 1.3.1.9). Catalysed by enoyl-[acyl-carrier protein] reductase I: WV31_04365, WV31_20485; enoyl-[acyl-carrier protein] reductase II: WV31_20385. Alternatively: Butyryl-[acp] + NADP+ <=> But-2-enoyl-[acyl-carrier protein] + NADPH + H+ (R04430, EC 1.3.1.10). Catalysed by enoyl-[acyl-carrier protein] reductase I: WV31_04365, WV31_20485.
5) Butyryl-[acp] + Malonyl-[acyl-carrier protein] <=> 3-Oxohexanoyl-[acp]. Butyryl-[acp] + Malonyl-[acyl-carrier protein] <=> 3-Oxohexanoyl-[acp] + CO2 + Acyl-carrier protein (R04952, EC 2.3.1.179). Catalysed by 3-oxoacyl-[acyl-carrier-protein] synthase II: WV31_19420.
6) 3-Oxohexanoyl-[acp] <=> (3R)-3-Hydroxyhexanoyl-[acyl-carrier protein]. (3R)-3-Hydroxyhexanoyl-[acyl-carrier protein] + NADP+ <=> 3-Oxohexanoyl-[acp] + NADPH + H+ (R04953, EC 1.1.1.100). Catalysed by 3-oxoacyl-[acyl-carrier protein] reductase: WV31_08550, WV31_09515, WV31_19430.
7) (3R)-3-Hydroxyhexanoyl-[acyl-carrier protein] <=> trans-Hex-2-enoyl-[acp]. (3R)-3-Hydroxyhexanoyl-[acyl-carrier protein] <=> trans-Hex-2-enoyl-[acp] + H2O (R04954, EC 4.2.1.59). Catalysed by 3-hydroxyacyl-[acyl-carrier-protein] dehydratase: WV31_07170.
8) trans-Hex-2-enoyl-[acp] <=> Hexanoyl-[acp]. Hexanoyl-[acp] + NAD+ <=> trans-Hex-2-enoyl-[acp] + NADH + H+ (R04955, EC 1.3.1.9). Catalysed by enoyl-[acyl-carrier protein] reductase I: WV31_04365, WV31_20485; enoyl-[acyl-carrier protein] reductase II: WV31_20385. Alternatively: Hexanoyl-[acp] + NADP+ <=> trans-Hex-2-enoyl-[acp] + NADPH + H+ (R04956, EC 1.3.1.10). Catalysed by enoyl-[acyl-carrier protein] reductase I: WV31_04365, WV31_20485.
9) Hexanoyl-[acp] + Malonyl-[acyl-carrier protein] <=> 3-Oxooctanoyl-[acp]. Hexanoyl-[acp] + Malonyl-[acyl-carrier protein] <=> 3-Oxooctanoyl-[acp] + CO2 + Acyl-carrier protein (R04957, EC 2.3.1.179). Catalysed by 3-oxoacyl-[acyl-carrier-protein] synthase II: WV31_19420.
10) 3-Oxooctanoyl-[acp] <=> (3R)-3-Hydroxyoctanoyl-[acyl-carrier protein]. (3R)-3-Hydroxyoctanoyl-[acyl-carrier protein] + NADP+ <=> 3-Oxooctanoyl-[acp] + NADPH + H+ (R04536, EC 1.1.1.100). Catalysed by 3-oxoacyl-[acyl-carrier protein] reductase: WV31_08550, WV31_09515, WV31_19430.
11) (3R)-3-Hydroxyoctanoyl-[acyl-carrier protein] <=> trans-Oct-2-enoyl-[acp]. (3R)-3-Hydroxyoctanoyl-[acyl-carrier protein] <=> trans-Oct-2-enoyl-[acp] + H2O (R04537, EC 4.2.1.59). Catalysed by 3-hydroxyacyl-[acyl-carrier-protein] dehydratase: WV31_07170.
12) trans-Oct-2-enoyl-[acp] <=> Octanoyl-[acp]. Octanoyl-[acp] + NAD+ <=> trans-Oct-2-enoyl-[acp] + NADH + H+ (R04958, EC 1.3.1.9). Catalysed by enoyl-[acyl-carrier protein] reductase I: WV31_04365, WV31_20485; enoyl-[acyl-carrier protein] reductase II: WV31_20385. Alternatively: Octanoyl-[acp] + NADP+ <=> trans-Oct-2-enoyl-[acp] + NADPH + H+ (R04959, EC 1.3.1.10). Catalysed by enoyl-[acyl-carrier protein] reductase I: WV31_04365, WV31_20485.
13) Octanoyl-[acp] + Malonyl-[acyl-carrier protein] <=> 3-Oxodecanoyl-[acp]. Octanoyl-[acp] + Malonyl-[acyl-carrier protein] <=> 3-Oxodecanoyl-[acp] + CO2 + Acyl-carrier protein (R04960, EC 2.3.1.179). Catalysed by 3-oxoacyl-[acyl-carrier-protein] synthase II: WV31_19420.
14) 3-Oxodecanoyl-[acp] <=> (3R)-3-Hydroxydecanoyl-[acyl-carrier protein]. (3R)-3-Hydroxydecanoyl-[acyl-carrier protein] + NADP+ <=> 3-Oxodecanoyl-[acp] + NADPH (R04534, EC 1.1.1.100). Catalysed by 3-oxoacyl-[acyl-carrier protein] reductase: WV31_08550, WV31_09515, WV31_19430.
15) (3R)-3-Hydroxydecanoyl-[acyl-carrier protein] <=> trans-Dec-2-enoyl-[acp]. (3R)-3-Hydroxydecanoyl-[acyl-carrier protein] <=> trans-Dec-2-enoyl-[acp] + H2O (R04535, EC 4.2.1.59). Catalysed by 3-hydroxyacyl-[acyl-carrier-protein] dehydratase: WV31_07170.
16) trans-Dec-2-enoyl-[acp] <=> Decanoyl-[acp]. Decanoyl-[acp] + NAD+ <=> trans-Dec-2-enoyl-[acp] + NADH + H+ (R04961, EC 1.3.1.9). Catalysed by enoyl-[acyl-carrier protein] reductase I: WV31_04365, WV31_20485; enoyl-[acyl-carrier protein] reductase II: WV31_20385. Alternatively: Decanoyl-[acp] + NADP+ <=> trans-Dec-2-enoyl-[acp] + NADPH + H+ (R04962, EC 1.3.1.10). Catalysed by enoyl-[acyl-carrier protein] reductase I: WV31_04365, WV31_20485.
17) Decanoyl-[acp] + Malonyl-[acyl-carrier protein] <=> 3-Oxododecanoyl-[acp]. Decanoyl-[acp] + Malonyl-[acyl-carrier protein] <=> 3-Oxododecanoyl-[acp] + CO2 + Acyl-carrier protein (R04963, EC 2.3.1.179). Catalysed by 3-oxoacyl-[acyl-carrier-protein] synthase II: WV31_19420.
18) 3-Oxododecanoyl-[acp] <=> (3R)-3-Hydroxydodecanoyl-[acyl-carrier protein]. (3R)-3-Hydroxydodecanoyl-[acyl-carrier protein] + NADP+ <=> 3-Oxododecanoyl-[acp] + NADPH + H+ (R04964, EC 1.1.1.100). Catalysed by 3-oxoacyl-[acyl-carrier protein] reductase: WV31_08550, WV31_09515, WV31_19430.
19) (3R)-3-Hydroxydodecanoyl-[acyl-carrier protein] <=> trans-Dodec-2-enoyl-[acp]. (3R)-3-Hydroxydodecanoyl-[acyl-carrier protein] <=> trans-Dodec-2-enoyl-[acp] + H2O (R04965, EC 4.2.1.59). Catalysed by 3-hydroxyacyl-[acyl-carrier-protein] dehydratase: WV31_07170.
20) trans-Dodec-2-enoyl-[acp] <=> Dodecanoyl-[acyl-carrier protein]. Dodecanoyl-[acyl-carrier protein] + NAD+ <=> trans-Dodec-2-enoyl-[acp] + NADH + H+ (R04724, EC 1.3.1.9). Catalysed by enoyl-[acyl-carrier protein] reductase I: WV31_04365, WV31_20485; enoyl-[acyl-carrier protein] reductase II: WV31_20385. Alternatively: Dodecanoyl-[acyl-carrier protein] + NADP+ <=> trans-Dodec-2-enoyl-[acp] + NADPH + H+ (R04725, EC 1.3.1.10). Catalysed by enoyl-[acyl-carrier protein] reductase I: WV31_04365, WV31_20485.
21) Dodecanoyl-[acyl-carrier protein] + Malonyl-[acyl-carrier protein] <=> 3-Oxotetradecanoyl-[acp]. Dodecanoyl-[acyl-carrier protein] + Malonyl-[acyl-carrier protein] <=> 3-Oxotetradecanoyl-[acp] + CO2 + Acyl-carrier protein (R04726, EC 2.3.1.179). Catalysed by 3-oxoacyl-[acyl-carrier-protein] synthase II: WV31_19420.
22) 3-Oxotetradecanoyl-[acp] <=> (3R)-3-Hydroxytetradecanoyl-[acyl-carrier protein]. (3R)-3-Hydroxytetradecanoyl-[acyl-carrier protein] + NADP+ <=> 3-Oxotetradecanoyl-[acp] + NADPH + H+ (R04566, EC 1.1.1.100). Catalysed by 3-oxoacyl-[acyl-carrier protein] reductase: WV31_08550, WV31_09515, WV31_19430.
23) (3R)-3-Hydroxytetradecanoyl-[acyl-carrier protein] <=> trans-Tetradec-2-enoyl-[acp]. (3R)-3-Hydroxytetradecanoyl-[acyl-carrier protein] <=> trans-Tetradec-2-enoyl-[acp] + H2O (R04568, EC 4.2.1.59). Catalysed by 3-hydroxyacyl-[acyl-carrier-protein] dehydratase: WV31_07170.
24) trans-Tetradec-2-enoyl-[acp] <=> Tetradecanoyl-[acp]. Tetradecanoyl-[acp] + NAD+ <=> trans-Tetradec-2-enoyl-[acp] + NADH + H+ (R04966, EC 1.3.1.9). Catalysed by enoyl-[acyl-carrier protein] reductase I: WV31_04365, WV31_20485; enoyl-[acyl-carrier protein] reductase II: WV31_20385. Alternatively: Tetradecanoyl-[acp] + NADP+ <=> trans-Tetradec-2-enoyl-[acp] + NADPH + H+ (R04967, EC 1.3.1.10). Catalysed by enoyl-[acyl-carrier protein] reductase I: WV31_04365, WV31_20485.
25) Tetradecanoyl-[acp] + Malonyl-[acyl-carrier protein] <=> 3-Oxohexadecanoyl-[acp]. Tetradecanoyl-[acp] + Malonyl-[acyl-carrier protein] <=> 3-Oxohexadecanoyl-[acp] + CO2 + Acyl-carrier protein (R04968, EC 2.3.1.179). Catalysed by 3-oxoacyl-[acyl-carrier-protein] synthase II: WV31_19420.
26) 3-Oxohexadecanoyl-[acp] <=> (3R)-3-Hydroxypalmitoyl-[acyl-carrier protein]. (3R)-3-Hydroxypalmitoyl-[acyl-carrier protein] + NADP+ <=> 3-Oxohexadecanoyl-[acp] + NADPH + H+ (R04543, EC 1.1.1.100). Catalysed by 3-oxoacyl-[acyl-carrier protein] reductase: WV31_08550, WV31_09515, WV31_19430.
27) (3R)-3-Hydroxypalmitoyl-[acyl-carrier protein] <=> trans-Hexadec-2-enoyl-[acp]. (3R)-3-Hydroxypalmitoyl-[acyl-carrier protein] <=> trans-Hexadec-2-enoyl-[acp] + H2O (R04544, EC 4.2.1.59). Catalysed by 3-hydroxyacyl-[acyl-carrier-protein] dehydratase: WV31_07170.
28) trans-Hexadec-2-enoyl-[acp] <=> Hexadecanoyl-[acp]. Hexadecanoyl-[acp] + NAD+ <=> trans-Hexadec-2-enoyl-[acp] + NADH + H+ (R04969, EC 1.3.1.9). Catalysed by enoyl-[acyl-carrier protein] reductase I: WV31_04365, WV31_20485; enoyl-[acyl-carrier protein] reductase II: WV31_20385. Alternatively: Hexadecanoyl-[acp] + NADP+ <=> trans-Hexadec-2-enoyl-[acp] + NADPH + H+ (R04970, EC 1.3.1.10). Catalysed by enoyl-[acyl-carrier protein] reductase I: WV31_04365, WV31_20485.

## beta-Oxidation (module M00087, complete in this genome)
1) Palmitoyl-CoA <=> trans-Hexadec-2-enoyl-CoA. Palmitoyl-CoA + FAD <=> trans-Hexadec-2-enoyl-CoA + FADH2 (R01279, EC 1.3.8.7). Catalysed by acyl-CoA dehydrogenase: WV31_06320.
2) trans-Hexadec-2-enoyl-CoA <=> (S)-3-Hydroxyhexadecanoyl-CoA. (S)-3-Hydroxyhexadecanoyl-CoA <=> trans-Hexadec-2-enoyl-CoA + H2O (R04738, EC 4.2.1.17). Catalysed by enoyl-CoA hydratase: WV31_02905, WV31_06275.
3) (S)-3-Hydroxyhexadecanoyl-CoA <=> 3-Oxopalmitoyl-CoA. (S)-3-Hydroxyhexadecanoyl-CoA + NAD+ <=> 3-Oxopalmitoyl-CoA + NADH + H+ (R04737, EC 1.1.1.35). Catalysed by 3-hydroxyacyl-CoA dehydrogenase: WV31_20640.
4) 3-Oxopalmitoyl-CoA <=> Tetradecanoyl-CoA + Acetyl-CoA. Tetradecanoyl-CoA + Acetyl-CoA <=> CoA + 3-Oxopalmitoyl-CoA (R03991, EC 2.3.1.16). Catalysed by acetyl-CoA acyltransferase: WV31_20635.
5) Tetradecanoyl-CoA <=> trans-Tetradec-2-enoyl-CoA. Tetradecanoyl-CoA + FAD <=> trans-Tetradec-2-enoyl-CoA + FADH2 (R03990, EC 1.3.8.7). Catalysed by acyl-CoA dehydrogenase: WV31_06320.
6) trans-Tetradec-2-enoyl-CoA <=> (S)-3-Hydroxytetradecanoyl-CoA. (S)-3-Hydroxytetradecanoyl-CoA <=> trans-Tetradec-2-enoyl-CoA + H2O (R04740, EC 4.2.1.17). Catalysed by enoyl-CoA hydratase: WV31_02905, WV31_06275.
7) (S)-3-Hydroxytetradecanoyl-CoA <=> 3-Oxotetradecanoyl-CoA. (S)-3-Hydroxytetradecanoyl-CoA + NAD+ <=> 3-Oxotetradecanoyl-CoA + NADH (R04739, EC 1.1.1.35). Catalysed by 3-hydroxyacyl-CoA dehydrogenase: WV31_20640.
8) 3-Oxotetradecanoyl-CoA <=> Lauroyl-CoA + Acetyl-CoA. Lauroyl-CoA + Acetyl-CoA <=> CoA + 3-Oxotetradecanoyl-CoA (R03858, EC 2.3.1.16). Catalysed by acetyl-CoA acyltransferase: WV31_20635.
9) Lauroyl-CoA <=> 2-trans-Dodecenoyl-CoA. Lauroyl-CoA + FAD <=> 2-trans-Dodecenoyl-CoA + FADH2 (R03857, EC 1.3.8.7). Catalysed by acyl-CoA dehydrogenase: WV31_06320.
10) 2-trans-Dodecenoyl-CoA <=> (S)-3-Hydroxydodecanoyl-CoA. (S)-3-Hydroxydodecanoyl-CoA <=> 2-trans-Dodecenoyl-CoA + H2O (R04170, EC 4.2.1.17). Catalysed by enoyl-CoA hydratase: WV31_02905, WV31_06275.
11) (S)-3-Hydroxydodecanoyl-CoA <=> 3-Oxododecanoyl-CoA. (S)-3-Hydroxydodecanoyl-CoA + NAD+ <=> 3-Oxododecanoyl-CoA + NADH + H+ (R04741, EC 1.1.1.35). Catalysed by 3-hydroxyacyl-CoA dehydrogenase: WV31_20640.
12) 3-Oxododecanoyl-CoA <=> Decanoyl-CoA + Acetyl-CoA. Decanoyl-CoA + Acetyl-CoA <=> CoA + 3-Oxododecanoyl-CoA (R04742, EC 2.3.1.16). Catalysed by acetyl-CoA acyltransferase: WV31_20635.
13) Decanoyl-CoA <=> trans-Dec-2-enoyl-CoA. Decanoyl-CoA + FAD <=> trans-Dec-2-enoyl-CoA + FADH2 (R04754, EC 1.3.8.7). Catalysed by acyl-CoA dehydrogenase: WV31_06320.
14) trans-Dec-2-enoyl-CoA <=> (S)-Hydroxydecanoyl-CoA. (S)-Hydroxydecanoyl-CoA <=> trans-Dec-2-enoyl-CoA + H2O (R04744, EC 4.2.1.17). Catalysed by enoyl-CoA hydratase: WV31_02905, WV31_06275.
15) (S)-Hydroxydecanoyl-CoA <=> 3-Oxodecanoyl-CoA. (S)-Hydroxydecanoyl-CoA + NAD+ <=> 3-Oxodecanoyl-CoA + NADH + H+ (R04743, EC 1.1.1.35). Catalysed by 3-hydroxyacyl-CoA dehydrogenase: WV31_20640.
16) 3-Oxodecanoyl-CoA <=> Octanoyl-CoA + Acetyl-CoA. Octanoyl-CoA + Acetyl-CoA <=> CoA + 3-Oxodecanoyl-CoA (R03778, EC 2.3.1.16). Catalysed by acetyl-CoA acyltransferase: WV31_20635.
17) Octanoyl-CoA <=> trans-Oct-2-enoyl-CoA. Octanoyl-CoA + FAD <=> trans-Oct-2-enoyl-CoA + FADH2 (R03777, EC 1.3.8.7). Catalysed by acyl-CoA dehydrogenase: WV31_06320.
18) trans-Oct-2-enoyl-CoA <=> (S)-3-Hydroxyoctanoyl-CoA. (S)-3-Hydroxyoctanoyl-CoA <=> trans-Oct-2-enoyl-CoA + H2O (R04746, EC 4.2.1.17). Catalysed by enoyl-CoA hydratase: WV31_02905, WV31_06275.
19) (S)-3-Hydroxyoctanoyl-CoA <=> 3-Oxooctanoyl-CoA. (S)-3-Hydroxyoctanoyl-CoA + NAD+ <=> 3-Oxooctanoyl-CoA + NADH + H+ (R04745, EC 1.1.1.35). Catalysed by 3-hydroxyacyl-CoA dehydrogenase: WV31_20640.
20) 3-Oxooctanoyl-CoA <=> Hexanoyl-CoA + Acetyl-CoA. Hexanoyl-CoA + Acetyl-CoA <=> CoA + 3-Oxooctanoyl-CoA (R04747, EC 2.3.1.16). Catalysed by acetyl-CoA acyltransferase: WV31_20635.
21) Hexanoyl-CoA <=> trans-Hex-2-enoyl-CoA. Hexanoyl-CoA + FAD <=> trans-Hex-2-enoyl-CoA + FADH2 (R04751, EC 1.3.8.1, 1.3.8.7). Catalysed by butyryl-CoA dehydrogenase: WV31_16400; acyl-CoA dehydrogenase: WV31_06320.
22) trans-Hex-2-enoyl-CoA <=> (S)-Hydroxyhexanoyl-CoA. (S)-Hydroxyhexanoyl-CoA <=> trans-Hex-2-enoyl-CoA + H2O (R04749, EC 4.2.1.17). Catalysed by enoyl-CoA hydratase: WV31_02905, WV31_06275.
23) (S)-Hydroxyhexanoyl-CoA <=> 3-Oxohexanoyl-CoA. (S)-Hydroxyhexanoyl-CoA + NAD+ <=> 3-Oxohexanoyl-CoA + NADH + H+ (R04748, EC 1.1.1.35). Catalysed by 3-hydroxyacyl-CoA dehydrogenase: WV31_20640.
24) 3-Oxohexanoyl-CoA <=> Butanoyl-CoA + Acetyl-CoA. Acetyl-CoA + Butanoyl-CoA <=> CoA + 3-Oxohexanoyl-CoA (R01177, EC 2.3.1.16, 2.3.1.9). Catalysed by acetyl-CoA C-acetyltransferase: WV31_01210, WV31_16405; acetyl-CoA acyltransferase: WV31_20635.
25) Butanoyl-CoA <=> Crotonoyl-CoA. Butanoyl-CoA + FAD <=> FADH2 + Crotonoyl-CoA (R01175, EC 1.3.8.1, 1.3.8.7). Catalysed by butyryl-CoA dehydrogenase: WV31_16400; acyl-CoA dehydrogenase: WV31_06320.
26) Crotonoyl-CoA <=> (S)-3-Hydroxybutanoyl-CoA. (S)-3-Hydroxybutanoyl-CoA <=> Crotonoyl-CoA + H2O (R03026, EC 4.2.1.150, 4.2.1.17). Catalysed by enoyl-CoA hydratase: WV31_02905, WV31_06275; short-chain-enoyl-CoA hydratase: WV31_05990, WV31_06305, WV31_17450.
27) (S)-3-Hydroxybutanoyl-CoA <=> Acetoacetyl-CoA. (S)-3-Hydroxybutanoyl-CoA + NAD+ <=> Acetoacetyl-CoA + NADH + H+ (R01975, EC 1.1.1.35). Catalysed by 3-hydroxyacyl-CoA dehydrogenase: WV31_20640.
28) Acetoacetyl-CoA <=> Acetyl-CoA. 2 Acetyl-CoA <=> CoA + Acetoacetyl-CoA (R00238, EC 2.3.1.16, 2.3.1.9). Catalysed by acetyl-CoA C-acetyltransferase: WV31_01210, WV31_16405; acetyl-CoA acyltransferase: WV31_20635.

## Reductive pentose phosphate cycle (Calvin cycle) (module M00165, complete in this genome)
1) CO2 + D-Ribulose 1,5-bisphosphate <=> 3-Phospho-D-glycerate. D-Ribulose 1,5-bisphosphate + CO2 + H2O <=> 2 3-Phospho-D-glycerate (R00024, EC 4.1.1.39). Catalysed by ribulose-bisphosphate carboxylase large chain: WV31_05775.
2) 3-Phospho-D-glycerate <=> 3-Phospho-D-glyceroyl phosphate. ATP + 3-Phospho-D-glycerate <=> ADP + 3-Phospho-D-glyceroyl phosphate (R01512, EC 2.7.2.3). Catalysed by phosphoglycerate kinase: pgk (WV31_03250).
3) 3-Phospho-D-glyceroyl phosphate <=> D-Glyceraldehyde 3-phosphate. D-Glyceraldehyde 3-phosphate + Orthophosphate + NAD+ <=> 3-Phospho-D-glyceroyl phosphate + NADH + H+ (R01061, EC 1.2.1.12). Catalysed by glyceraldehyde 3-phosphate dehydrogenase (phosphorylating): WV31_03255.
4) D-Glyceraldehyde 3-phosphate <=> Glycerone phosphate (R01015, EC 5.3.1.1). Catalysed by triosephosphate isomerase (TIM): WV31_09095.
5) D-Glyceraldehyde 3-phosphate + Glycerone phosphate <=> D-Fructose 1,6-bisphosphate. D-Fructose 1,6-bisphosphate <=> Glycerone phosphate + D-Glyceraldehyde 3-phosphate (R01068, EC 4.1.2.13). Catalysed by fructose-bisphosphate aldolase, class II: WV31_17750.
6) D-Fructose 1,6-bisphosphate <=> D-Fructose 6-phosphate. D-Fructose 1,6-bisphosphate + H2O <=> D-Fructose 6-phosphate + Orthophosphate (R00762, EC 3.1.3.11). Catalysed by fructose-1,6-bisphosphatase II: WV31_17760; fructose-1,6-bisphosphatase I: WV31_05945; fructose-1,6-bisphosphatase II / sedoheptulose-1,7-bisphosphatase: WV31_16130.
7) D-Fructose 6-phosphate + D-Glyceraldehyde 3-phosphate <=> D-Erythrose 4-phosphate + D-Xylulose 5-phosphate (R01067, EC 2.2.1.1). Catalysed by transketolase: WV31_12985, WV31_12990, WV31_16805, WV31_16810, WV31_17755.
8) D-Erythrose 4-phosphate + Glycerone phosphate <=> Sedoheptulose 1,7-bisphosphate. Sedoheptulose 1,7-bisphosphate <=> Glycerone phosphate + D-Erythrose 4-phosphate (R01829, EC 4.1.2.13). Catalysed by fructose-bisphosphate aldolase, class II: WV31_17750.
9) From the product of step 7: D-Erythrose 4-phosphate + D-Fructose 6-phosphate <=> Sedoheptulose 7-phosphate + D-Glyceraldehyde 3-phosphate. Sedoheptulose 7-phosphate + D-Glyceraldehyde 3-phosphate <=> D-Erythrose 4-phosphate + D-Fructose 6-phosphate (R08575, EC 2.2.1.2). Catalysed by transaldolase: WV31_05050.
10) From the product of step 8: Sedoheptulose 1,7-bisphosphate <=> Sedoheptulose 7-phosphate. Sedoheptulose 1,7-bisphosphate + H2O <=> Sedoheptulose 7-phosphate + Orthophosphate (R01845, EC 3.1.3.11, 3.1.3.37). Catalysed by fructose-1,6-bisphosphatase II / sedoheptulose-1,7-bisphosphatase: WV31_16130.
11) Sedoheptulose 7-phosphate + D-Glyceraldehyde 3-phosphate <=> D-Ribose 5-phosphate + D-Xylulose 5-phosphate (R01641, EC 2.2.1.1). Catalysed by transketolase: WV31_12985, WV31_12990, WV31_16805, WV31_16810, WV31_17755.
12) D-Ribose 5-phosphate <=> D-Ribulose 5-phosphate (R01056, EC 5.3.1.6). Catalysed by ribose 5-phosphate isomerase B: WV31_07800.
13) From the product of step 11: D-Xylulose 5-phosphate <=> D-Ribulose 5-phosphate. D-Ribulose 5-phosphate <=> D-Xylulose 5-phosphate (R01529, EC 5.1.3.1). Catalysed by ribulose-phosphate 3-epimerase: WV31_17745.
14) D-Ribulose 5-phosphate <=> D-Ribulose 1,5-bisphosphate. ATP + D-Ribulose 5-phosphate <=> ADP + D-Ribulose 1,5-bisphosphate (R01523, EC 2.7.1.19). Catalysed by phosphoribulokinase: WV31_05780.

## Citrate cycle (TCA cycle, Krebs cycle) (module M00009, complete in this genome)
1) Acetyl-CoA + Oxaloacetate <=> Citrate. Citrate + CoA <=> Acetyl-CoA + H2O + Oxaloacetate (R00351, EC 2.3.3.1). Catalysed by citrate synthase: WV31_09335.
2) Citrate <=> Isocitrate. Citrate <=> cis-Aconitate + H2O (R01325, EC 4.2.1.3). Catalysed by aconitate hydratase 2 / 2-methylisocitrate dehydratase: WV31_11660; aconitate hydratase A / 2-methylisocitrate dehydratase: WV31_04645. Then: Isocitrate <=> cis-Aconitate + H2O (R01900, EC 4.2.1.3). Catalysed by aconitate hydratase 2 / 2-methylisocitrate dehydratase: WV31_11660; aconitate hydratase A / 2-methylisocitrate dehydratase: WV31_04645. Alternatively: Citrate <=> Isocitrate (R01324, EC 4.2.1.3). Catalysed by aconitate hydratase 2 / 2-methylisocitrate dehydratase: WV31_11660; aconitate hydratase A / 2-methylisocitrate dehydratase: WV31_04645.
3) Isocitrate <=> 2-Oxoglutarate. Isocitrate + NADP+ <=> Oxalosuccinate + NADPH + H+ (R01899, EC 1.1.1.42). Catalysed by isocitrate dehydrogenase: WV31_03475, WV31_03480. Then: Oxalosuccinate <=> 2-Oxoglutarate + CO2 (R00268, EC 1.1.1.42). Catalysed by isocitrate dehydrogenase: WV31_03475, WV31_03480. Alternatively: Isocitrate + NADP+ <=> 2-Oxoglutarate + CO2 + NADPH + H+ (R00267, EC 1.1.1.42). Catalysed by isocitrate dehydrogenase: WV31_03475, WV31_03480.
4) 2-Oxoglutarate + Enzyme N6-(lipoyl)lysine => [Dihydrolipoyllysine-residue succinyltransferase] S-succinyldihydrolipoyllysine. 2-Oxoglutarate + Thiamin diphosphate <=> 3-Carboxy-1-hydroxypropyl-ThPP + CO2 (R00621, EC 1.2.4.2). Catalysed by 2-oxoglutarate dehydrogenase E1 component: WV31_15055. Then: 3-Carboxy-1-hydroxypropyl-ThPP + Enzyme N6-(lipoyl)lysine <=> [Dihydrolipoyllysine-residue succinyltransferase] S-succinyldihydrolipoyllysine + Thiamin diphosphate (R03316, EC 1.2.4.2). Catalysed by 2-oxoglutarate dehydrogenase E1 component: WV31_15055. Alternatively: 2-Oxoglutarate + Enzyme N6-(lipoyl)lysine <=> [Dihydrolipoyllysine-residue succinyltransferase] S-succinyldihydrolipoyllysine + CO2 (R01700, EC 1.2.4.2). Catalysed by 2-oxoglutarate dehydrogenase E1 component: WV31_15055.
5) [Dihydrolipoyllysine-residue succinyltransferase] S-succinyldihydrolipoyllysine => Succinyl-CoA + Enzyme N6-(dihydrolipoyl)lysine. Succinyl-CoA + Enzyme N6-(dihydrolipoyl)lysine <=> CoA + [Dihydrolipoyllysine-residue succinyltransferase] S-succinyldihydrolipoyllysine (R02570, EC 2.3.1.61). Catalysed by 2-oxoglutarate dehydrogenase E2 component (dihydrolipoamide succinyltransferase): WV31_15050.
6) Enzyme N6-(dihydrolipoyl)lysine <=> Enzyme N6-(lipoyl)lysine. Enzyme N6-(dihydrolipoyl)lysine + NAD+ <=> Enzyme N6-(lipoyl)lysine + NADH + H+ (R07618, EC 1.8.1.4). Catalysed by dihydrolipoyl dehydrogenase: WV31_06625, WV31_15045.
* Alternative to steps 4-5: 2-Oxoglutarate <=> Succinyl-CoA. 2 Reduced ferredoxin + Succinyl-CoA + CO2 + 2 H+ <=> 2 Oxidized ferredoxin + 2-Oxoglutarate + CoA (R01197, EC 1.2.7.11, 1.2.7.3). Catalysed by 2-oxoglutarate/2-oxoacid ferredoxin oxidoreductase subunit alpha: WV31_08580; 2-oxoglutarate/2-oxoacid ferredoxin oxidoreductase subunit beta: WV31_08575.
7) Succinyl-CoA <=> Succinate. ATP + Succinate + CoA <=> ADP + Orthophosphate + Succinyl-CoA (R00405, EC 6.2.1.5). Catalysed by succinyl-CoA synthetase alpha subunit: WV31_15060; succinyl-CoA synthetase beta subunit: WV31_15065.
8) Succinate <=> Fumarate. Quinone + Succinate <=> Hydroquinone + Fumarate (R02164, EC 1.3.5.1). Catalysed by succinate dehydrogenase flavoprotein subunit: WV31_15095; succinate dehydrogenase iron-sulfur subunit: WV31_15090; succinate dehydrogenase cytochrome b subunit: WV31_15105; succinate dehydrogenase membrane anchor subunit: WV31_15100.
9) Fumarate <=> (S)-Malate. (S)-Malate <=> Fumarate + H2O (R01082, EC 4.2.1.2). Catalysed by fumarate hydratase, class I: WV31_17530; fumarate hydratase, class II: WV31_04640.
10) (S)-Malate <=> Oxaloacetate. (S)-Malate + NAD+ <=> Oxaloacetate + NADH + H+ (R00342, EC 1.1.1.37). Catalysed by malate dehydrogenase: WV31_15070.

## Valine/isoleucine biosynthesis, pyruvate => valine / 2-oxobutanoate => isoleucine (module M00019, complete in this genome)
1) Pyruvate <=> (S)-2-Acetolactate. (S)-2-Acetolactate + CO2 <=> 2 Pyruvate (R00226, EC 2.2.1.6). Catalysed by acetolactate synthase I/II/III large subunit: WV31_00935, WV31_06710; acetolactate synthase I/III small subunit: WV31_00940.
2) (S)-2-Acetolactate <=> 3-Hydroxy-3-methyl-2-oxobutanoic acid (R05071, EC 1.1.1.86). Catalysed by ketol-acid reductoisomerase: WV31_00945.
3) 3-Hydroxy-3-methyl-2-oxobutanoic acid => (R)-2,3-Dihydroxy-3-methylbutanoate. (R)-2,3-Dihydroxy-3-methylbutanoate + NADP+ <=> 3-Hydroxy-3-methyl-2-oxobutanoic acid + NADPH + H+ (R04440, EC 1.1.1.86). Catalysed by ketol-acid reductoisomerase: WV31_00945.
* Alternative to steps 2-3: (S)-2-Acetolactate => (R)-2,3-Dihydroxy-3-methylbutanoate. (R)-2,3-Dihydroxy-3-methylbutanoate + NADP+ <=> (S)-2-Acetolactate + NADPH + H+ (R04439, EC 1.1.1.86). Catalysed by ketol-acid reductoisomerase: WV31_00945.
4) (R)-2,3-Dihydroxy-3-methylbutanoate <=> 3-Methyl-2-oxobutanoic acid. (R)-2,3-Dihydroxy-3-methylbutanoate <=> 3-Methyl-2-oxobutanoic acid + H2O (R04441, EC 4.2.1.9). Catalysed by dihydroxy-acid dehydratase: WV31_06780.
5) 3-Methyl-2-oxobutanoic acid <=> L-Valine. L-Valine + 2-Oxoglutarate <=> 3-Methyl-2-oxobutanoic acid + L-Glutamate (R01214, EC 2.6.1.42). Catalysed by branched-chain amino acid aminotransferase: WV31_03050.
6) New starting compound: 2-Oxobutanoate <=> (S)-2-Aceto-2-hydroxybutanoate. Pyruvate + 2-Oxobutanoate <=> (S)-2-Aceto-2-hydroxybutanoate + CO2 (R08648, EC 2.2.1.6). Catalysed by acetolactate synthase I/II/III large subunit: WV31_00935, WV31_06710; acetolactate synthase I/III small subunit: WV31_00940.
7) (S)-2-Aceto-2-hydroxybutanoate <=> (R)-3-Hydroxy-3-methyl-2-oxopentanoate (R05069, EC 1.1.1.86). Catalysed by ketol-acid reductoisomerase: WV31_00945.
8) (R)-3-Hydroxy-3-methyl-2-oxopentanoate => (R)-2,3-Dihydroxy-3-methylpentanoate. (R)-2,3-Dihydroxy-3-methylpentanoate + NADP+ <=> (R)-3-Hydroxy-3-methyl-2-oxopentanoate + NADPH + H+ (R05068, EC 1.1.1.86). Catalysed by ketol-acid reductoisomerase: WV31_00945.
9) (R)-2,3-Dihydroxy-3-methylpentanoate <=> (S)-3-Methyl-2-oxopentanoic acid. (R)-2,3-Dihydroxy-3-methylpentanoate <=> (S)-3-Methyl-2-oxopentanoic acid + H2O (R05070, EC 4.2.1.9). Catalysed by dihydroxy-acid dehydratase: WV31_06780.
10) (S)-3-Methyl-2-oxopentanoic acid <=> L-Isoleucine. L-Isoleucine + 2-Oxoglutarate <=> (S)-3-Methyl-2-oxopentanoic acid + L-Glutamate (R02199, EC 2.6.1.42). Catalysed by branched-chain amino acid aminotransferase: WV31_03050.

## De novo purine biosynthesis, PRPP + glutamine => IMP (module M00048, complete in this genome)
1) 5-Phospho-alpha-D-ribose 1-diphosphate + L-Glutamine <=> 5-Phosphoribosylamine. 5-Phosphoribosylamine + Diphosphate + L-Glutamate <=> L-Glutamine + 5-Phospho-alpha-D-ribose 1-diphosphate + H2O (R01072, EC 2.4.2.14). Catalysed by amidophosphoribosyltransferase: WV31_19515.
2) 5-Phosphoribosylamine <=> 5'-Phosphoribosylglycinamide. ATP + 5-Phosphoribosylamine + Glycine <=> ADP + Orthophosphate + 5'-Phosphoribosylglycinamide (R04144, EC 6.3.4.13). Catalysed by phosphoribosylamine---glycine ligase: WV31_13880.
3) 5'-Phosphoribosylglycinamide <=> 5'-Phosphoribosyl-N-formylglycinamide. 10-Formyltetrahydrofolate + 5'-Phosphoribosylglycinamide <=> Tetrahydrofolate + 5'-Phosphoribosyl-N-formylglycinamide (R04325, EC 2.1.2.2). Catalysed by phosphoribosylglycinamide formyltransferase 1: WV31_09540.
4) 5'-Phosphoribosyl-N-formylglycinamide <=> 2-(Formamido)-N1-(5'-phosphoribosyl)acetamidine. ATP + 5'-Phosphoribosyl-N-formylglycinamide + L-Glutamine + H2O <=> ADP + Orthophosphate + 2-(Formamido)-N1-(5'-phosphoribosyl)acetamidine + L-Glutamate (R04463, EC 6.3.5.3). Catalysed by phosphoribosylformylglycinamidine synthase subunit PurS: WV31_05670; phosphoribosylformylglycinamidine synthase subunit PurQ / glutaminase: WV31_19345; phosphoribosylformylglycinamidine synthase subunit PurL: WV31_19340.
5) 2-(Formamido)-N1-(5'-phosphoribosyl)acetamidine <=> Aminoimidazole ribotide. ATP + 2-(Formamido)-N1-(5'-phosphoribosyl)acetamidine <=> ADP + Orthophosphate + Aminoimidazole ribotide (R04208, EC 6.3.3.1). Catalysed by phosphoribosylformylglycinamidine cyclo-ligase: WV31_09535.
6) Aminoimidazole ribotide <=> 5-Carboxyamino-1-(5-phospho-D-ribosyl)imidazole. ATP + Aminoimidazole ribotide + HCO3- <=> ADP + Orthophosphate + 5-Carboxyamino-1-(5-phospho-D-ribosyl)imidazole (R07404, EC 6.3.4.18). Catalysed by 5-(carboxyamino)imidazole ribonucleotide synthase: WV31_08305.
7) 5-Carboxyamino-1-(5-phospho-D-ribosyl)imidazole <=> 1-(5-Phospho-D-ribosyl)-5-amino-4-imidazolecarboxylate (R07405, EC 5.4.99.18). Catalysed by 5-(carboxyamino)imidazole ribonucleotide mutase: WV31_08300.
8) 1-(5-Phospho-D-ribosyl)-5-amino-4-imidazolecarboxylate <=> 1-(5'-Phosphoribosyl)-5-amino-4-(N-succinocarboxamide)-imidazole. ATP + 1-(5-Phospho-D-ribosyl)-5-amino-4-imidazolecarboxylate + L-Aspartate <=> ADP + Orthophosphate + 1-(5'-Phosphoribosyl)-5-amino-4-(N-succinocarboxamide)-imidazole (R04591, EC 6.3.2.6). Catalysed by phosphoribosylaminoimidazole-succinocarboxamide synthase: WV31_05665, WV31_19805.
9) 1-(5'-Phosphoribosyl)-5-amino-4-(N-succinocarboxamide)-imidazole <=> 1-(5'-Phosphoribosyl)-5-amino-4-imidazolecarboxamide. 1-(5'-Phosphoribosyl)-5-amino-4-(N-succinocarboxamide)-imidazole <=> Fumarate + 1-(5'-Phosphoribosyl)-5-amino-4-imidazolecarboxamide (R04559, EC 4.3.2.2). Catalysed by adenylosuccinate lyase: WV31_18665.
10) 1-(5'-Phosphoribosyl)-5-amino-4-imidazolecarboxamide <=> 1-(5'-Phosphoribosyl)-5-formamido-4-imidazolecarboxamide. 10-Formyltetrahydrofolate + 1-(5'-Phosphoribosyl)-5-amino-4-imidazolecarboxamide <=> Tetrahydrofolate + 1-(5'-Phosphoribosyl)-5-formamido-4-imidazolecarboxamide (R04560, EC 2.1.2.3). Catalysed by phosphoribosylaminoimidazolecarboxamide formyltransferase / IMP cyclohydrolase: WV31_13320.
11) 1-(5'-Phosphoribosyl)-5-formamido-4-imidazolecarboxamide <=> IMP. IMP + H2O <=> 1-(5'-Phosphoribosyl)-5-formamido-4-imidazolecarboxamide (R01127, EC 3.5.4.10). Catalysed by phosphoribosylaminoimidazolecarboxamide formyltransferase / IMP cyclohydrolase: WV31_13320.

## Histidine biosynthesis, PRPP => histidine (module M00026, complete in this genome)
1) 5-Phospho-alpha-D-ribose 1-diphosphate <=> 1-(5-Phospho-D-ribosyl)-ATP. 1-(5-Phospho-D-ribosyl)-ATP + Diphosphate <=> ATP + 5-Phospho-alpha-D-ribose 1-diphosphate (R01071, EC 2.4.2.17). Catalysed by ATP phosphoribosyltransferase: WV31_00130; ATP phosphoribosyltransferase regulatory subunit: WV31_05305.
2) 1-(5-Phospho-D-ribosyl)-ATP <=> Phosphoribosyl-AMP. 1-(5-Phospho-D-ribosyl)-ATP + H2O <=> Phosphoribosyl-AMP + Diphosphate (R04035, EC 3.6.1.31). Catalysed by phosphoribosyl-ATP pyrophosphohydrolase: WV31_12380.
3) Phosphoribosyl-AMP <=> 5-(5-Phospho-D-ribosylaminoformimino)-1-(5-phosphoribosyl)-imidazole-4-carboxamide. Phosphoribosyl-AMP + H2O <=> 5-(5-Phospho-D-ribosylaminoformimino)-1-(5-phosphoribosyl)-imidazole-4-carboxamide (R04037, EC 3.5.4.19). Catalysed by phosphoribosyl-AMP cyclohydrolase: WV31_06555.
4) 5-(5-Phospho-D-ribosylaminoformimino)-1-(5-phosphoribosyl)-imidazole-4-carboxamide <=> N-(5'-Phospho-D-1'-ribulosylformimino)-5-amino-1-(5''-phospho-D-ribosyl)-4-imidazolecarboxamide (R04640, EC 5.3.1.16). Catalysed by phosphoribosylformimino-5-aminoimidazole carboxamide ribotide isomerase: WV31_12390.
5) N-(5'-Phospho-D-1'-ribulosylformimino)-5-amino-1-(5''-phospho-D-ribosyl)-4-imidazolecarboxamide <=> D-erythro-1-(Imidazol-4-yl)glycerol 3-phosphate. N-(5'-Phospho-D-1'-ribulosylformimino)-5-amino-1-(5''-phospho-D-ribosyl)-4-imidazolecarboxamide + L-Glutamine <=> D-erythro-1-(Imidazol-4-yl)glycerol 3-phosphate + 1-(5'-Phosphoribosyl)-5-amino-4-imidazolecarboxamide + L-Glutamate (R04558, EC 4.3.2.10). Catalysed by imidazole glycerol-phosphate synthase subunit HisF: WV31_12385; imidazole glycerol-phosphate synthase subunit HisH: WV31_12395.
6) D-erythro-1-(Imidazol-4-yl)glycerol 3-phosphate <=> 3-(Imidazol-4-yl)-2-oxopropyl phosphate. D-erythro-1-(Imidazol-4-yl)glycerol 3-phosphate <=> 3-(Imidazol-4-yl)-2-oxopropyl phosphate + H2O (R03457, EC 4.2.1.19). Catalysed by imidazoleglycerol-phosphate dehydratase: WV31_12400.
7) 3-(Imidazol-4-yl)-2-oxopropyl phosphate <=> L-Histidinol phosphate. L-Histidinol phosphate + 2-Oxoglutarate <=> 3-(Imidazol-4-yl)-2-oxopropyl phosphate + L-Glutamate (R03243, EC 2.6.1.9). Catalysed by histidinol-phosphate aminotransferase: WV31_14990.
8) L-Histidinol phosphate <=> L-Histidinol. L-Histidinol phosphate + H2O <=> L-Histidinol + Orthophosphate (R03013, EC 3.1.3.15). Catalysed by histidinol-phosphatase: WV31_04510.
9) L-Histidinol <=> L-Histidinal. L-Histidinol + NAD+ <=> L-Histidinal + NADH + H+ (R03012, EC 1.1.1.23). Catalysed by histidinol dehydrogenase: WV31_00125.
10) L-Histidinal <=> L-Histidine. L-Histidinal + H2O + NAD+ <=> L-Histidine + NADH + H+ (R01163, EC 1.1.1.23). Catalysed by histidinol dehydrogenase: WV31_00125.
